Redox Metabolism in an organism or community that the file does not name
Subsystem of SRR9206144.asm1 (Gibbons-Lab/2021_microbiome_course_data), a genome-scale metabolic model of an organism or community that the file does not name. It holds 7 reactions and 9 genes.
The model file names no subsystems; reactions are grouped by the subsystem or pathway that their identifiers have in BiGG, VMH, KEGG or MetaCyc, so a group may be only a fragment of its pathway.

1. Aldehyde dehydrogenase  formaldehyde  NAD, EC 1.2.1.46
   Formaldehyde + H2O + NAD+ => Formate + 2 H+ + NADH  (cytosol)
   Genes: k141_100_28 or k141_41_13 or k141_93_3

2. CYTBD2
   2 H+ [cytosol] + Menaquinol 8 [cytosol] + 0.5 O2 [cytosol] => H2O [cytosol] + 2 H+ [extracellular space] + Menaquinone 8 [cytosol]
   Genes: k141_150_24

3. MYCTR
   2 Mycothiol (reduced) + NADP+ <=> H+ + Mycothiol (oxidized - dimer) + NADPH  (cytosol)
   Genes: k141_76_65

4. MYCTR2
   Oxidized glutathione + 2 Mycothiol (reduced) => 2 Reduced glutathione + Mycothiol (oxidized - dimer)  (cytosol)
   Genes: k141_76_65

5. Nitronate Monooxygenase
   Ethanolamine + Reduced FMN + O2 => Acetaldehyde + FMN C17H19N4O9P + Nitrite + 6 H+  (cytosol)
   Genes: k141_38_43 or k141_65_14

6. CMCBTFL
   Carboxymycobactin T (R=8 carbon, final carbon is carboxyl group) [cytosol] + Iron (Fe3+) [extracellular space] => Iron(III) chelated carboxymycobactin T (R=8 carbon, final carbon is carboxyl group) [cytosol]
   Genes: k141_132_60 and k141_132_61

7. CMCBTFU
   Iron(III) chelated carboxymycobactin T (R=8 carbon, final carbon is carboxyl group) => Carboxymycobactin T (R=8 carbon, final carbon is carboxyl group) + Iron (Fe3+) + H+  (cytosol)
   Genes: k141_132_60 and k141_132_61

Genes: k141_100_28, k141_41_13, k141_93_3, k141_132_60, k141_132_61, k141_150_24, k141_76_65, k141_38_43, k141_65_14